ModelinRefCondition_dgdg181_c (bgoli/cbmpy-dev): Terpenoid backbone biosynthesis
Organism: an organism or community that the file does not name
3 reactions.
The model file names no subsystems; reactions are grouped by the subsystem or pathway that their identifiers have in BiGG, VMH, KEGG or MetaCyc, so a group may be only a fragment of its pathway.

1. 2C-methyl-D-erythritol 2,4 cyclodiphosphate dehydratase
   NADPH + 2-C-methyl-D-erythritol 2,4-cyclodiphosphate => H2O + NADP+ + 1-hydroxy-2-methyl-2-(E)-butenyl 4-diphosphate  (cytosol)

2. 1-hydroxy-2-methyl-2-(E)-butenyl 4-diphosphate reductase (ipdp), EC 1.17.1.2
   H+ + NADPH + 1-hydroxy-2-methyl-2-(E)-butenyl 4-diphosphate => H2O + NADP+ + Isopentenyl diphosphate  (cytosol)

3. 1-hydroxy-2-methyl-2-(E)-butenyl 4-diphosphate reductase (dmpp), EC 1.17.1.2
   H+ + NADPH + 1-hydroxy-2-methyl-2-(E)-butenyl 4-diphosphate => H2O + NADP+ + Dimethylallyl diphosphate  (cytosol)